# phospholipid biosynthesis CL(16:0/14:0/14:0/16:0) (PW001205)

Organism: Escherichia coli K-12 MG1655
Source: ECMDB

## Reactions of these enzymes among the pathway's metabolites
1. Dihydroxyacetone phosphate + Hydrogen Ion + NADPH => NADP + Glycerol 3-phosphate; enzyme: Glycerol-3-phosphate dehydrogenase [NAD(P)+] (gpsA)
2. DG(19:1(9Z)/18:1(9Z)/0:0) + Hydrogen Ion + Cytidine triphosphate => Pyrophosphate + CDP-DG(19:1(9Z)/18:1(9Z)); enzyme: Phosphatidate cytidylyltransferase (cdsA)
3. CDP-DG(19:1(9Z)/18:1(9Z)) + Glycerol 3-phosphate => Hydrogen Ion + Cytidine monophosphate + PGP(18:1(9Z)/18:1(9Z)); enzyme: CDP-diacylglycerol--glycerol-3-phosphate 3-phosphatidyltransferase (pgsA)
4. CDP-DG(19:1(9Z)/18:1(9Z)) + Glycerol 3-phosphate => PGP(14:0/14:0) + Cytidine monophosphate + Hydrogen Ion; enzyme: CDP-diacylglycerol--glycerol-3-phosphate 3-phosphatidyltransferase (pgsA)
5. PGP(14:0/14:0) + Water => Phosphate + PG(14:0/16:0); enzyme: Phosphatidylglycerophosphatase A (pgpA), Phosphatidylglycerophosphatase B (pgpB)
6. PG(14:0/16:0) => CL(14:0/16:0/14:0/16:0) + Glycerol; enzyme: Cardiolipin synthase (cls), Putative cardiolipin synthase ybhO (ybhO)
7. PS(14:0/16:0) + Hydrogen Ion => Carbon dioxide + PE(14:0/16:0); enzyme: Phosphatidylserine decarboxylase proenzyme (psd)
8. PG(14:0/16:0) + PE(14:0/16:0) => CL(14:0/16:0/14:0/16:0) + Ethanolamine; enzyme: Cardiolipin synthase C (clsC)
9. PG(14:0/16:0) + PE(14:0/16:0) => Ethanolamine + CL(16:0/14:0/14:0/16:0); enzyme: Cardiolipin synthase C (clsC)
10. PS(16:0/14:0(3-OH)) + Hydrogen Ion => PE(16:0/14:0(3-OH)) + Carbon dioxide; enzyme: Phosphatidylserine decarboxylase proenzyme (psd)

## Proteins
1-acyl-sn-glycerol-3-phosphate acyltransferase (plsC, b3018, P26647); Acyl carrier protein (acpP, b1094, P0A6A8); CDP-diacylglycerol--glycerol-3-phosphate 3-phosphatidyltransferase (pgsA, b1912, P0ABF8); CDP-diacylglycerol--serine O-phosphatidyltransferase (pssA, b2585, P23830); Cardiolipin synthase (cls, b1249, P0A6H8); Cardiolipin synthase C (clsC, b1046, P75919); Glycerol-3-phosphate acyltransferase (plsB, b4041, P0A7A7); Glycerol-3-phosphate dehydrogenase [NAD(P)+] (gpsA, b3608, P0A6S7); Phosphatidate cytidylyltransferase (cdsA, b0175, P0ABG1); Phosphatidylglycerophosphatase A (pgpA, b0418, P18200); Phosphatidylglycerophosphatase B (pgpB, b1278, P0A924); Phosphatidylserine decarboxylase proenzyme (psd, b4160, P0A8K1); Putative cardiolipin synthase ybhO (ybhO, b0789, P0AA84)

## Metabolites
CDP-DG(19:1(9Z)/18:1(9Z)); CL(14:0/16:0/14:0/16:0); CL(16:0/14:0/14:0/16:0); Carbon dioxide; Coenzyme A; Cytidine monophosphate; Cytidine triphosphate; DG(19:1(9Z)/18:1(9Z)/0:0); Dihydroxyacetone phosphate; Ethanolamine; Glycerol; Glycerol 3-phosphate; Hydrogen ion; L-Serine; LPA(18:1(9Z)/0:0); NADP; NADPH; Octadecenoyl-CoA (N-C18:1CoA); PE(14:0/16:0); PE(16:0/14:0(3-OH)); PG(14:0/16:0); PGP(14:0/14:0); PGP(18:1(9Z)/18:1(9Z)); PS(14:0/16:0); PS(16:0/14:0(3-OH)); PS(19:iso/18:1(9Z)); Phosphate; Pyrophosphate; Stearoyl-CoA; Water